De Novo Triacylglycerol Biosynthesis TG(i-24:0/i-13:0/i-21:0) (SMP0043028, PW043932)

Organism: Homo sapiens
Category: Metabolic

Summary
A triglyceride (TG, triacylglycerol, TAG, or triacylglyceride) is an ester derived from glycerol and three fatty acids. Triglycerides are the main constituents of body fat in humans and other animals, as well as vegetable fat. They are also present in the blood to enable the bidirectional transference of adipose fat and blood glucose from the liver, and are a major component of human skin oils. (Wikipedia) De novo biosynthesis of triglycerides is also known as the phosphatidic acid pathway, and it is mainly associated with the liver and adipose tissue. All membrane-localized enzymes are coloured dark green in the image. First, dihydroxyacetone phosphate (or glycerone phosphate) from glycolysis is used by the cytosolic enzyme glycerol-3-phosphate dehydrogenase [NAD(+)] to synthesize sn-glycerol 3-phosphate. Second, the mitochondrial outer membrane enzyme glycerol-3-phosphate acyltransferase esterifies an acyl-group to the sn-1 position of sn-glycerol 3-phosphate to form 1-acyl-sn-glycerol 3-phosphate (lysophosphatidic acid or LPA). The next three steps are localized to the endoplasmic reticulum membrane. The enzyme 1-acyl-sn-glycerol-3-phosphate acyltransferase converts LPA into phosphatidic acid (1,2-diacyl-sn-glycerol 3-phosphate) by esterifying an acyl-group to the sn-2 position of the glycerol backbone. Next, magnesium-dependent phosphatidate phosphatase catalyzes the conversion of phosphatidic acid into diacylglycerol. Last, the enzyme diacylglycerol O-acyltransferase synthesizes triacylglycerol from diacylglycerol and a fatty acyl-CoA.

Reactions
1. NADH + Dihydroxyacetone phosphate + Hydrogen Ion => NAD + Glycerol 3-phosphate; catalyst: Glycerol-3-phosphate dehydrogenase [NAD(+)], cytoplasmic (GPD1)
2. Isotetracosanoyl-CoA + Glycerol 3-phosphate => Coenzyme A + LPA(i-24:0/0:0); catalyst: Glycerol-3-phosphate acyltransferase 1, mitochondrial (GPAM)
3. LPA(i-24:0/0:0) + Isotridecanoyl-CoA => Coenzyme A + PA(i-24:0/i-13:0); catalyst: 1-acyl-sn-glycerol-3-phosphate acyltransferase alpha (AGPAT1)
4. Water + PA(i-24:0/i-13:0) => Phosphate + DG(i-24:0/i-13:0/0:0); catalyst: Phosphatidate phosphatase LPIN1 (LPIN1)
5. Isoheneicosanoyl-CoA + DG(i-24:0/i-13:0/0:0) => Coenzyme A + TG(i-24:0/i-13:0/i-21:0); catalyst: Diacylglycerol O-acyltransferase 1 (DGAT1)

Linked pathways
Glycolysis via Dihydroxyacetone phosphate

Proteins
Glycerol-3-phosphate acyltransferase 1, mitochondrial (GPAM, Q9HCL2); Glycerol-3-phosphate dehydrogenase [NAD(+)], cytoplasmic (GPD1, P21695); 1-acyl-sn-glycerol-3-phosphate acyltransferase alpha (AGPAT1, Q99943); Diacylglycerol O-acyltransferase 1 (DGAT1, O75907); Phosphatidate phosphatase LPIN1 (LPIN1, Q14693)

Metabolites
Coenzyme A; DG(i-24:0/i-13:0/0:0); Dihydroxyacetone phosphate; Glycerol 3-phosphate; Hydrogen Ion; Isoheneicosanoyl-CoA; Isotetracosanoyl-CoA; Isotridecanoyl-CoA; LPA(i-24:0/0:0); NAD; NADH; PA(i-24:0/i-13:0); Phosphate; TG(i-24:0/i-13:0/i-21:0); Water

References
PMID 18238778, PMID 21873652, PMID 16214399, PMID 8944226, PMID 24549054, PMID 7772607, PMID 14702039, PMID 17974005